Acarbose and validamycin biosynthesis - Clostridium botulinum A2
KEGG pathway cby00525
Organism: Clostridium botulinum A2 (Prokaryotes > Bacteria > Clostridia > Clostridium)
Genes are placed on KEGG's reference pathway by orthology. The organism may not use every step.
Class: Metabolism > Biosynthesis of other secondary metabolites

[Reactions]
  D-Glucose 1-phosphate => dTDP-glucose. dTTP + D-Glucose 1-phosphate <=> Diphosphate + dTDP-glucose (R02328, EC 2.7.7.24). Catalysed by glucose-1-phosphate thymidylyltransferase: rfbA (CLM_3084), CLM_2271.
  dTDP-glucose => dTDP-4-oxo-6-deoxy-D-glucose. dTDP-glucose <=> dTDP-4-oxo-6-deoxy-D-glucose + H2O (R06513, EC 4.2.1.46). Catalysed by dTDP-glucose 4,6-dehydratase: rfbB (CLM_3085), rfbB (CLM_2272).

[Compounds on the reference map, across all species]
D-Glucose 1-phosphate; dTDP-glucose; dTDP-4-amino-4,6-dideoxy-D-glucose; Acarbose; dTDP-4-oxo-6-deoxy-D-glucose; Validamycin A; 2-epi-5-epi-Valiolone; 2-epi-5-epi-Valiolone 7-phosphate; 5-epi-Valiolone 7-phosphate; 5-epi-Valiolone; 2-Keto-5-epi-valiolone; Valienone; Valienone 7-phosphate; Salbostatin; Cetoniacytone A; Validoxylamine A; alpha-D-Sedoheptulopyranose 7-phosphate; Acarbose 7IV-phosphate; 5-epi-Valiolol 7-phosphate; 1-epi-Valienol 7-phosphate; 1,7-Diphospho-1-epi-valienol; NDP-1-epi-valienol 7-phosphate; dTDP-acarviose-7-phosphate; 1-epi-Valienol 1-phosphate; NDP-1-epi-valienol; Salbostatin 6'-phosphate; Validamine 7-phosphate; Validone 7-phosphate; Validoxylamine A 7'-phosphate; 2-Amino-5-epi-valiolone; 2-Aminovalienone; Cetoniacytone B; Validamycin B; Valienol 1-phosphate; GDP-valienol; Valienol 7-phosphate

[Related pathways]
  Pentose phosphate pathway; Amino sugar and nucleotide sugar metabolism
